alpha-Linolenic acid metabolism in Mycobacterium gilvum (strain PYR-GCK)
Subsystem of Path2Models BMID000000141073, a genome-scale metabolic model of Mycobacterium gilvum (strain PYR-GCK). It holds 13 reactions and 47 genes.
The model assigns no subsystems; reactions are grouped by the KEGG pathway of their KEGG reaction, so a group may be only a fragment of its pathway. Arrows are two-way because the pipeline did not curate directions.

1. R07896 (MNXR60557_i), EC 1.3.3.6
   FADH2 + OPC4-trans-2-enoyl-CoA <=> OPC4-CoA + FAD  (intracellular)
   Genes: Mflv_2726

2. R07895 (MNXR17654_i), EC 2.3.1.16
   CoA + OPC6-3-ketoacyl-CoA <=> acetyl-CoA(4-) + OPC4-CoA  (intracellular)
   Genes: Mflv_2116 or Mflv_2445 or Mflv_3782 or MetaCyc_GHK8_2137_MONOMER or MetaCyc_GHK8_2471_MONOMER or MetaCyc_GHK8_3824_MONOMER

3. R07899 (MNXR17658_i), EC 2.3.1.16
   CoA + OPC4-3-ketoacyl-CoA <=> acetyl-CoA(4-) + jasmonoyl-CoA  (intracellular)
   Genes: Mflv_2116 or Mflv_2445 or Mflv_3782 or MetaCyc_GHK8_2137_MONOMER or MetaCyc_GHK8_2471_MONOMER or MetaCyc_GHK8_3824_MONOMER

4. R07902 (MNXR60559_i), EC 3.1.2.20, 3.2.1.-
   H2O + jasmonoyl-CoA <=> H(+) + CoA + (+)-7-iso-jasmonate  (intracellular)
   Genes: MetaCyc_GHK8_1026_MONOMER or MetaCyc_GHK8_2942_MONOMER or MetaCyc_GHK8_3632_MONOMER or MetaCyc_GHK8_4139_MONOMER or MetaCyc_GHK8_4189_MONOMER

5. R07891 (MNXR17650_i), EC 2.3.1.16
   CoA + OPC8-3-ketoacyl-CoA <=> acetyl-CoA(4-) + OPC6-CoA  (intracellular)
   Genes: Mflv_2116 or Mflv_2445 or Mflv_3782 or MetaCyc_GHK8_2137_MONOMER or MetaCyc_GHK8_2471_MONOMER or MetaCyc_GHK8_3824_MONOMER

6. R07892 (MNXR60556_i), EC 1.3.3.6
   FADH2 + OPC6-trans-2-enoyl-CoA <=> OPC6-CoA + FAD  (intracellular)
   Genes: Mflv_2726

7. R07888 (MNXR60555_i), EC 1.3.3.6
   FADH2 + OPC8-trans-2-enoyl-CoA <=> OPC8-CoA + FAD  (intracellular)
   Genes: Mflv_2726

8. R07893 (MNXR17652_i), EC 4.2.1.17, 4.2.1.74
   H2O + OPC6-trans-2-enoyl-CoA <=> OPC6-3-hydroxyacyl-CoA  (intracellular)
   Genes: MetaCyc_GHK8_449_MONOMER or MetaCyc_GHK8_2138_MONOMER or MetaCyc_GHK8_2421_MONOMER or MetaCyc_GHK8_2448_MONOMER or MetaCyc_GHK8_2470_MONOMER or MetaCyc_GHK8_2548_MONOMER or MetaCyc_GHK8_2937_MONOMER or MetaCyc_GHK8_3168_MONOMER or MetaCyc_GHK8_3361_MONOMER or MetaCyc_GHK8_4405_MONOMER or MetaCyc_GHK8_4407_MONOMER or MetaCyc_GHK8_4408_MONOMER or MetaCyc_GHK8_4409_MONOMER or MetaCyc_GHK8_4646_MONOMER or MetaCyc_GHK8_4868_MONOMER or MetaCyc_GHK8_1198_MONOMER or MetaCyc_GHK8_1502_MONOMER or MetaCyc_GHK8_1554_MONOMER or MetaCyc_GHK8_1580_MONOMER or MetaCyc_GHK8_1772_MONOMER or MetaCyc_GHK8_1898_MONOMER or MetaCyc_GHK8_2057_MONOMER or MetaCyc_GHK8_2058_MONOMER or MetaCyc_GHK8_2146_MONOMER or MetaCyc_GHK8_2459_MONOMER or MetaCyc_GHK8_2585_MONOMER or MetaCyc_GHK8_3711_MONOMER or MetaCyc_GHK8_4080_MONOMER or MetaCyc_GHK8_4318_MONOMER or MetaCyc_GHK8_4399_MONOMER or MetaCyc_GHK8_4402_MONOMER or MetaCyc_GHK8_4545_MONOMER or MetaCyc_GHK8_5134_MONOMER or MetaCyc_GHK8_5178_MONOMER

9. R07894 (MNXR17653_i), EC 1.1.1.211, 1.1.1.35
   H(+) + NADH(2-) + OPC6-3-ketoacyl-CoA <=> OPC6-3-hydroxyacyl-CoA + NAD(+)  (intracellular)
   Genes: MetaCyc_GHK8_1709_MONOMER

10. R07890 (MNXR17649_i), EC 1.1.1.211, 1.1.1.35
   H(+) + NADH(2-) + OPC8-3-ketoacyl-CoA <=> OPC8-3-hydroxyacyl-CoA + NAD(+)  (intracellular)
   Genes: MetaCyc_GHK8_1709_MONOMER

11. R07889 (MNXR17648_i), EC 4.2.1.17, 4.2.1.74
   H2O + OPC8-trans-2-enoyl-CoA <=> OPC8-3-hydroxyacyl-CoA  (intracellular)
   Genes: MetaCyc_GHK8_449_MONOMER or MetaCyc_GHK8_2138_MONOMER or MetaCyc_GHK8_2421_MONOMER or MetaCyc_GHK8_2448_MONOMER or MetaCyc_GHK8_2470_MONOMER or MetaCyc_GHK8_2548_MONOMER or MetaCyc_GHK8_2937_MONOMER or MetaCyc_GHK8_3168_MONOMER or MetaCyc_GHK8_3361_MONOMER or MetaCyc_GHK8_4405_MONOMER or MetaCyc_GHK8_4407_MONOMER or MetaCyc_GHK8_4408_MONOMER or MetaCyc_GHK8_4409_MONOMER or MetaCyc_GHK8_4646_MONOMER or MetaCyc_GHK8_4868_MONOMER or MetaCyc_GHK8_1198_MONOMER or MetaCyc_GHK8_1502_MONOMER or MetaCyc_GHK8_1554_MONOMER or MetaCyc_GHK8_1580_MONOMER or MetaCyc_GHK8_1772_MONOMER or MetaCyc_GHK8_1898_MONOMER or MetaCyc_GHK8_2057_MONOMER or MetaCyc_GHK8_2058_MONOMER or MetaCyc_GHK8_2146_MONOMER or MetaCyc_GHK8_2459_MONOMER or MetaCyc_GHK8_2585_MONOMER or MetaCyc_GHK8_3711_MONOMER or MetaCyc_GHK8_4080_MONOMER or MetaCyc_GHK8_4318_MONOMER or MetaCyc_GHK8_4399_MONOMER or MetaCyc_GHK8_4402_MONOMER or MetaCyc_GHK8_4545_MONOMER or MetaCyc_GHK8_5134_MONOMER or MetaCyc_GHK8_5178_MONOMER

12. R07898 (MNXR17657_i), EC 1.1.1.211, 1.1.1.35
   H(+) + NADH(2-) + OPC4-3-ketoacyl-CoA <=> OPC4-3-hydroxyacyl-CoA + NAD(+)  (intracellular)
   Genes: MetaCyc_GHK8_1709_MONOMER

13. R07897 (MNXR17656_i), EC 4.2.1.17, 4.2.1.74
   H2O + OPC4-trans-2-enoyl-CoA <=> OPC4-3-hydroxyacyl-CoA  (intracellular)
   Genes: MetaCyc_GHK8_449_MONOMER or MetaCyc_GHK8_2138_MONOMER or MetaCyc_GHK8_2421_MONOMER or MetaCyc_GHK8_2448_MONOMER or MetaCyc_GHK8_2470_MONOMER or MetaCyc_GHK8_2548_MONOMER or MetaCyc_GHK8_2937_MONOMER or MetaCyc_GHK8_3168_MONOMER or MetaCyc_GHK8_3361_MONOMER or MetaCyc_GHK8_4405_MONOMER or MetaCyc_GHK8_4407_MONOMER or MetaCyc_GHK8_4408_MONOMER or MetaCyc_GHK8_4409_MONOMER or MetaCyc_GHK8_4646_MONOMER or MetaCyc_GHK8_4868_MONOMER or MetaCyc_GHK8_1198_MONOMER or MetaCyc_GHK8_1502_MONOMER or MetaCyc_GHK8_1554_MONOMER or MetaCyc_GHK8_1580_MONOMER or MetaCyc_GHK8_1772_MONOMER or MetaCyc_GHK8_1898_MONOMER or MetaCyc_GHK8_2057_MONOMER or MetaCyc_GHK8_2058_MONOMER or MetaCyc_GHK8_2146_MONOMER or MetaCyc_GHK8_2459_MONOMER or MetaCyc_GHK8_2585_MONOMER or MetaCyc_GHK8_3711_MONOMER or MetaCyc_GHK8_4080_MONOMER or MetaCyc_GHK8_4318_MONOMER or MetaCyc_GHK8_4399_MONOMER or MetaCyc_GHK8_4402_MONOMER or MetaCyc_GHK8_4545_MONOMER or MetaCyc_GHK8_5134_MONOMER or MetaCyc_GHK8_5178_MONOMER